One subsystem of iNF518 (Fxe/biomodels), a genome-scale metabolic model of Lactococcus lactis: 4 reactions and 4 genes.

- Coenzyme_A + R Mevalonate + 2 NADP+ <=> 2 H + Hydroxymethylglutaryl_CoA + 2 Nicotinamide adenine dinucleotide phosphate reduced in the cytoplasm. Hydroxymethylglutaryl CoA reductase (EC 1.1.1.34), encoded by llmg_0931.
- ATP + R Mevalonate => R 5 Phosphomevalonate + ADP + H in the cytoplasm. mevalonate kinase, encoded by llmg_0425.
- R 5 Phosphomevalonate + ATP => R 5 Diphosphomevalonate + ADP in the cytoplasm. phosphomevalonate kinase (EC 2.7.4.2), encoded by llmg_0427.
- R 5 Diphosphomevalonate + ATP => ADP + CO2 + Isopentenyl_diphosphate + Phosphate in the cytoplasm. diphosphomevalonate decarboxylase (EC 4.1.1.33), encoded by llmg_0426.

Genes: llmg_0426, llmg_0931, llmg_0425, llmg_0427

Subsystem: Sterol Biosynthesis